Pyrimidine metabolism in an organism or community that the file does not name
Subsystem of unknown_taxon_SEED_model (freiburgermsu/CommScores), a genome-scale metabolic model of an organism or community that the file does not name. It holds 49 reactions and 81 genes.
The model file names no subsystems; reactions are grouped by the subsystem or pathway that their identifiers have in BiGG, VMH, KEGG or MetaCyc, so a group may be only a fragment of its pathway.

- ATP + CMP + H+ <=> ADP + CDP in the cytosol. ATP:CMP phosphotransferase (EC 2.7.4.14, 2.7.4.25), encoded by PR1_S14_assembly.RAST.CDS.4704 or PR1_S14_assembly.RAST.CDS.4704_mRNA.
- H2O + CDP => Phosphate + CMP + 2 H+ in the cytosol. CDP phosphohydrolase (EC 3.6.1.5, 3.6.1.6), encoded by PR1_S14_assembly.RAST.CDS.357 or PR1_S14_assembly.RAST.CDS.357_mRNA.
- CDP + trdrd => H2O + dCDP + trdox in the cytosol. 2'-Deoxycytidine diphosphate:oxidized-thioredoxin 2'-oxidoreductase (EC 1.17.4.1), encoded by (PR1_S14_assembly.RAST.CDS.3487 or PR1_S14_assembly.RAST.CDS.3487_mRNA) and (PR1_S14_assembly.RAST.CDS.3526 or PR1_S14_assembly.RAST.CDS.3526_mRNA or PR1_S14_assembly.RAST.CDS.4458 or PR1_S14_assembly.RAST.CDS.4458_mRNA or PR1_S14_assembly.RAST.CDS.5919 or PR1_S14_assembly.RAST.CDS.5919_mRNA or PR1_S14_assembly.RAST.CDS.6063 or PR1_S14_assembly.RAST.CDS.6063_mRNA or PR1_S14_assembly.RAST.CDS.6073 or PR1_S14_assembly.RAST.CDS.6073_mRNA).
- ATP + dCDP <=> ADP + dCTP in the cytosol. ATP dCDP phosphotransferase (EC 2.7.4.6), encoded by PR1_S14_assembly.RAST.CDS.2028 or PR1_S14_assembly.RAST.CDS.2028_mRNA.
- H2O + H+ + dCTP => NH3 + dUTP in the cytosol. dCTP aminohydrolase (EC 3.5.4.13), encoded by PR1_S14_assembly.RAST.CDS.1371 or PR1_S14_assembly.RAST.CDS.1371_mRNA.
- ATP + dUDP <=> ADP + dUTP in the cytosol. ATP dUDP phosphotransferase (EC 2.7.4.6), encoded by PR1_S14_assembly.RAST.CDS.2028 or PR1_S14_assembly.RAST.CDS.2028_mRNA.
- H2O + dUTP => PPi + 2 H+ + dUMP in the cytosol. dUTP nucleotidohydrolase (EC 3.6.1.19, 3.6.1.23), encoded by PR1_S14_assembly.RAST.CDS.818 or PR1_S14_assembly.RAST.CDS.818_mRNA.
- ATP + H+ + dUMP <=> ADP + dUDP in the cytosol. ATP dUMP phosphotransferase (EC 2.7.4.4, 2.7.4.9), encoded by PR1_S14_assembly.RAST.CDS.3461 or PR1_S14_assembly.RAST.CDS.3461_mRNA.
- H2O + dUMP => Phosphate + Deoxyuridine in the cytosol. 2 Deoxyuridine 5 monophosphate phosphohydrolase (EC 3.1.3.5), encoded by (PR1_S14_assembly.RAST.CDS.5682 or PR1_S14_assembly.RAST.CDS.5682_mRNA) or PR1_S14_assembly.RAST.CDS.1366 or (PR1_S14_assembly.RAST.CDS.1366 or PR1_S14_assembly.RAST.CDS.747 or PR1_S14_assembly.RAST.CDS.747_mRNA).
- 5-10-Methylenetetrahydrofolate + dUMP => dTMP + Dihydrofolate in the cytosol. 5,10-Methylenetetrahydrofolate:dUMP C-methyltransferase (EC 2.1.1.45), encoded by PR1_S14_assembly.RAST.CDS.658 or PR1_S14_assembly.RAST.CDS.658_mRNA.
- H2O + dTMP => Phosphate + Thymidine in the cytosol. Thymidylate 5'-phosphohydrolase (EC 3.1.3.35, 3.1.3.5), encoded by (PR1_S14_assembly.RAST.CDS.5682 or PR1_S14_assembly.RAST.CDS.5682_mRNA) or PR1_S14_assembly.RAST.CDS.1366 or (PR1_S14_assembly.RAST.CDS.1366 or PR1_S14_assembly.RAST.CDS.747 or PR1_S14_assembly.RAST.CDS.747_mRNA).
- Phosphate + Thymidine <=> Thymine + deoxyribose-1-phosphate in the cytosol. thymidine phosphate deoxy alpha D ribosyltransferase (EC 2.4.2.2, 2.4.2.4), encoded by PR1_S14_assembly.RAST.CDS.1751 or PR1_S14_assembly.RAST.CDS.1751_mRNA.
- NAD + Dihydrothymine <=> NADH + H+ + Thymine in the cytosol. 5,6-Dihydrothymine:NAD+ oxidoreductase (EC 1.3.1.1), encoded by (PR1_S14_assembly.RAST.CDS.3942 or PR1_S14_assembly.RAST.CDS.3942_mRNA) and (PR1_S14_assembly.RAST.CDS.3941 or PR1_S14_assembly.RAST.CDS.3941_mRNA).
- ATP + H+ + dTMP <=> ADP + dTDP in the cytosol. ATP:dTMP phosphotransferase (EC 2.7.4.12, 2.7.4.13, 2.7.4.9), encoded by PR1_S14_assembly.RAST.CDS.3461 or PR1_S14_assembly.RAST.CDS.3461_mRNA.
- ATP + dTDP <=> ADP + TTP in the cytosol. ATP dTDP phosphotransferase (EC 2.7.4.6), encoded by PR1_S14_assembly.RAST.CDS.2028 or PR1_S14_assembly.RAST.CDS.2028_mRNA.
- ATP + H+ + dCMP <=> ADP + dCDP in the cytosol. ATP dCMP phosphotransferase (EC 2.7.4.14, 2.7.4.25), encoded by PR1_S14_assembly.RAST.CDS.4704 or PR1_S14_assembly.RAST.CDS.4704_mRNA.
- NADPH + H+ + trdox <=> NADP + trdrd in the cytosol. NADPH oxidized thioredoxin oxidoreductase (EC 1.6.4.5, 1.8.1.9), encoded by PR1_S14_assembly.RAST.CDS.4605 or PR1_S14_assembly.RAST.CDS.4605_mRNA or PR1_S14_assembly.RAST.CDS.5022 or PR1_S14_assembly.RAST.CDS.5022_mRNA.
- CTP + trdrd => H2O + dCTP + trdox in the cytosol. 2 Deoxyuridine 5 triphosphate oxydized thioredoxin 2 oxidoreductase (EC 1.17.4.2), encoded by PR1_S14_assembly.RAST.CDS.6067 or PR1_S14_assembly.RAST.CDS.6067_mRNA.
- UTP + trdrd => H2O + dUTP + trdox in the cytosol. 2 Deoxyuridine 5 triphosphate oxydized thioredoxin 2 oxidoreductase (EC 1.17.4.2), encoded by PR1_S14_assembly.RAST.CDS.6067 or PR1_S14_assembly.RAST.CDS.6067_mRNA.
- UDP + trdrd => H2O + dUDP + trdox in the cytosol. 2 Deoxyuridine 5 diphosphate oxidized thioredoxin 2 oxidoreductase (EC 1.17.4.1), encoded by (PR1_S14_assembly.RAST.CDS.3487 or PR1_S14_assembly.RAST.CDS.3487_mRNA) and (PR1_S14_assembly.RAST.CDS.3526 or PR1_S14_assembly.RAST.CDS.3526_mRNA or PR1_S14_assembly.RAST.CDS.4458 or PR1_S14_assembly.RAST.CDS.4458_mRNA or PR1_S14_assembly.RAST.CDS.5919 or PR1_S14_assembly.RAST.CDS.5919_mRNA or PR1_S14_assembly.RAST.CDS.6063 or PR1_S14_assembly.RAST.CDS.6063_mRNA or PR1_S14_assembly.RAST.CDS.6073 or PR1_S14_assembly.RAST.CDS.6073_mRNA).
- ATP + CDP <=> ADP + CTP in the cytosol. ATP CDP phosphotransferase (EC 2.7.4.6), encoded by PR1_S14_assembly.RAST.CDS.2028 or PR1_S14_assembly.RAST.CDS.2028_mRNA.
- H2O + CTP + H+ => NH3 + UTP in the cytosol. CTP aminohydrolase (EC 3.5.4.13), encoded by PR1_S14_assembly.RAST.CDS.1371 or PR1_S14_assembly.RAST.CDS.1371_mRNA.
- H2O + UTP => PPi + 2 H+ + UMP in the cytosol. Uridine triphosphate pyrophosphohydrolase (EC 3.6.1.19, 3.6.1.8), encoded by PR1_S14_assembly.RAST.CDS.5403 or PR1_S14_assembly.RAST.CDS.5403_mRNA.
- H2O + UMP => Phosphate + Uridine in the cytosol. Uridine 5'-monophosphate phosphohydrolase (EC 3.1.3.5), encoded by (PR1_S14_assembly.RAST.CDS.5682 or PR1_S14_assembly.RAST.CDS.5682_mRNA) or PR1_S14_assembly.RAST.CDS.1366 or (PR1_S14_assembly.RAST.CDS.1366 or PR1_S14_assembly.RAST.CDS.747 or PR1_S14_assembly.RAST.CDS.747_mRNA).
- ATP + H+ + UMP <=> ADP + UDP in the cytosol. ATP UMP phosphotransferase (EC 2.7.4.14, 2.7.4.22, 2.7.4.4), encoded by PR1_S14_assembly.RAST.CDS.1339.
- H2O + ATP + L-Glutamine + UTP => ADP + Phosphate + L-Glutamate + CTP + 2 H+ in the cytosol. UTP L glutamine amido ligase ADP forming (EC 6.3.4.2), encoded by PR1_S14_assembly.RAST.CDS.1356 or PR1_S14_assembly.RAST.CDS.1356_mRNA.
- H2O + CTP => PPi + CMP + 2 H+ in the cytosol. CTP diphosphohydrolase diphosphate forming (EC 3.6.1.-, 3.6.1.65, 3.6.1.8), encoded by PR1_S14_assembly.RAST.CDS.5403 or PR1_S14_assembly.RAST.CDS.5403_mRNA.
- ATP + NH3 + UTP => ADP + Phosphate + CTP + 2 H+ in the cytosol. UTP:ammonia ligase(ADP-forming) (EC 6.3.4.2), encoded by PR1_S14_assembly.RAST.CDS.1356 or PR1_S14_assembly.RAST.CDS.1356_mRNA.
- ATP + UDP <=> ADP + UTP in the cytosol. ATP UDP phosphotransferase (EC 2.7.4.6), encoded by PR1_S14_assembly.RAST.CDS.2028 or PR1_S14_assembly.RAST.CDS.2028_mRNA.
- ATP + 2'-Deoxy-5-hydroxymethylcytidine-5'-diphosphate => ADP + 2'-Deoxy-5-hydroxymethylcytidine-5'-triphosphate in the cytosol. ATP 2 deoxy 5 hydroxymethylcytidine 5 diphosphate phosphotransferase (EC 2.7.4.6), encoded by PR1_S14_assembly.RAST.CDS.2028 or PR1_S14_assembly.RAST.CDS.2028_mRNA.
- H2O + dCMP => Phosphate + Deoxycytidine in the cytosol. 2'-Deoxycytidine 5'-monophosphate phosphohydrolase (EC 3.1.3.-, 3.1.3.5), encoded by (PR1_S14_assembly.RAST.CDS.5682 or PR1_S14_assembly.RAST.CDS.5682_mRNA) or PR1_S14_assembly.RAST.CDS.1366 or (PR1_S14_assembly.RAST.CDS.1366 or PR1_S14_assembly.RAST.CDS.747 or PR1_S14_assembly.RAST.CDS.747_mRNA).
- PRPP + Orotate => PPi + H+ + Orotidylic acid in the cytosol. Orotidine 5 phosphate diphosphate phospho alpha D ribosyl transferase (EC 2.4.2.10), encoded by PR1_S14_assembly.RAST.CDS.821 or PR1_S14_assembly.RAST.CDS.821_mRNA.
- H+ + Orotidylic acid => CO2 + UMP in the cytosol. orotidine 5 phosphate carboxy lyase UMP forming (EC 4.1.1.23), encoded by PR1_S14_assembly.RAST.CDS.5231 or PR1_S14_assembly.RAST.CDS.5231_mRNA.
- H2O + S-Dihydroorotate <=> H+ + N-Carbamoyl-L-aspartate in the cytosol. (S)-Dihydroorotate amidohydrolase (EC 3.5.2.3), encoded by PR1_S14_assembly.RAST.CDS.1213 or PR1_S14_assembly.RAST.CDS.1213_mRNA or PR1_S14_assembly.RAST.CDS.600 or PR1_S14_assembly.RAST.CDS.600_mRNA or PR1_S14_assembly.RAST.CDS.929 or PR1_S14_assembly.RAST.CDS.929_mRNA.
- NAD + Hydrouracil <=> NADH + H+ + Uracil in the cytosol. 5,6-Dihydrouracil:NAD+ oxidoreductase (EC 1.3.1.1), encoded by (PR1_S14_assembly.RAST.CDS.3942 or PR1_S14_assembly.RAST.CDS.3942_mRNA) and (PR1_S14_assembly.RAST.CDS.3941 or PR1_S14_assembly.RAST.CDS.3941_mRNA).
- Uracil + PRPP => PPi + H+ + UMP in the cytosol. UMP diphosphate phospho alpha D ribosyltransferase (EC 2.4.2.9), encoded by (PR1_S14_assembly.RAST.CDS.1851 or PR1_S14_assembly.RAST.CDS.1851_mRNA) and (PR1_S14_assembly.RAST.CDS.598 or PR1_S14_assembly.RAST.CDS.598_mRNA).
- H2O + CMP => Phosphate + Cytidine in the cytosol. Cytidine-5'-monophosphate phosphohydrolase (EC 3.1.3.5, 3.1.3.91), encoded by (PR1_S14_assembly.RAST.CDS.5682 or PR1_S14_assembly.RAST.CDS.5682_mRNA) or PR1_S14_assembly.RAST.CDS.1366 or (PR1_S14_assembly.RAST.CDS.1366 or PR1_S14_assembly.RAST.CDS.747 or PR1_S14_assembly.RAST.CDS.747_mRNA).
- H2O + H+ + 5-Methylcytosine => NH3 + Thymine in the cytosol. 5-Methylcytosine aminohydrolase (EC 3.5.4.1), encoded by PR1_S14_assembly.RAST.CDS.5556 or PR1_S14_assembly.RAST.CDS.5556_mRNA.
- H2O + UppppU => UTP + H+ + UMP in the cytosol. P1 P4 bis5 uridyl tetraphosphate uridylohydrolase (EC 3.6.1.17), encoded by PR1_S14_assembly.RAST.CDS.3536 or PR1_S14_assembly.RAST.CDS.3536_mRNA.
- H2O + UDP => Phosphate + 2 H+ + UMP in the cytosol. UDP phosphohydrolase (EC 3.6.1.5, 3.6.1.6), encoded by PR1_S14_assembly.RAST.CDS.357 or PR1_S14_assembly.RAST.CDS.357_mRNA.
- H2O + 2 ATP + L-Glutamine + H2CO3 => 2 ADP + Phosphate + L-Glutamate + 2 H+ + Carbamoylphosphate in the cytosol. hydrogen carbonate L glutamine amido ligase ADP forming carbamate phosphorylating (EC 6.3.5.5), encoded by (PR1_S14_assembly.RAST.CDS.2426 or PR1_S14_assembly.RAST.CDS.2426_mRNA) and (PR1_S14_assembly.RAST.CDS.2425 or PR1_S14_assembly.RAST.CDS.2425_mRNA).
- L-Aspartate + Carbamoylphosphate => Phosphate + H+ + N-Carbamoyl-L-aspartate in the cytosol. Carbamoyl-phosphate:L-aspartate carbamoyltransferase (EC 2.1.3.2), encoded by PR1_S14_assembly.RAST.CDS.599 or PR1_S14_assembly.RAST.CDS.599_mRNA.
- H2O + Hydrouracil => H+ + 3-Ureidopropanoate in the cytosol. 5,6-Dihydrouracil amidohydrolase (EC 3.5.2.2), encoded by PR1_S14_assembly.RAST.CDS.3940.
- H2O + 2 H+ + 3-Ureidopropanoate => CO2 + NH3 + beta-Alanine in the cytosol. N-Carbamoyl-beta-alanine amidohydrolase (EC 3.5.1.6), encoded by PR1_S14_assembly.RAST.CDS.2365 or PR1_S14_assembly.RAST.CDS.2365_mRNA or PR1_S14_assembly.RAST.CDS.3938 or PR1_S14_assembly.RAST.CDS.3938_mRNA or PR1_S14_assembly.RAST.CDS.5152 or PR1_S14_assembly.RAST.CDS.5152_mRNA.
- H2O + CMP <=> ribose-5-phosphate + Cytosine in the cytosol. Cytidine 5 monophosphate phosphoribohydrolase (EC 3.2.2.10), encoded by PR1_S14_assembly.RAST.CDS.4676 or PR1_S14_assembly.RAST.CDS.4676_mRNA.
- H2O + H+ + Cytosine => NH3 + Uracil in the cytosol. Cytosine aminohydrolase (EC 3.5.4.1), encoded by PR1_S14_assembly.RAST.CDS.5556 or PR1_S14_assembly.RAST.CDS.5556_mRNA.
- H2O + Dihydrothymine => H+ + 3-Ureidoisobutyrate in the cytosol. 5,6-Dihydrothymine amidohydrolase (EC 3.5.2.2), encoded by PR1_S14_assembly.RAST.CDS.3940.
- H2O + 2 H+ + 3-Ureidoisobutyrate => CO2 + NH3 + 3-Aminoisobutanoate in the cytosol. 3-Ureidoisobutyrate amidohydrolase (EC 3.5.1.6), encoded by PR1_S14_assembly.RAST.CDS.2365 or PR1_S14_assembly.RAST.CDS.2365_mRNA or PR1_S14_assembly.RAST.CDS.3938 or PR1_S14_assembly.RAST.CDS.3938_mRNA or PR1_S14_assembly.RAST.CDS.5152 or PR1_S14_assembly.RAST.CDS.5152_mRNA.
- H2O + UDP-glucose => 2 H+ + Glucose-1-phosphate + UMP in the cytosol. UDP glucose glucophosphohydrolase (EC 3.6.1.45, 3.6.1.8, 3.6.1.9), encoded by PR1_S14_assembly.RAST.CDS.5403.

Genes: PR1_S14_assembly.RAST.CDS.4704, PR1_S14_assembly.RAST.CDS.4704_mRNA, PR1_S14_assembly.RAST.CDS.2028, PR1_S14_assembly.RAST.CDS.2028_mRNA, PR1_S14_assembly.RAST.CDS.2365, PR1_S14_assembly.RAST.CDS.2365_mRNA, PR1_S14_assembly.RAST.CDS.3938, PR1_S14_assembly.RAST.CDS.3938_mRNA, PR1_S14_assembly.RAST.CDS.5152, PR1_S14_assembly.RAST.CDS.5152_mRNA, PR1_S14_assembly.RAST.CDS.5682, PR1_S14_assembly.RAST.CDS.5682_mRNA, PR1_S14_assembly.RAST.CDS.1366, PR1_S14_assembly.RAST.CDS.747, PR1_S14_assembly.RAST.CDS.747_mRNA, PR1_S14_assembly.RAST.CDS.6067, PR1_S14_assembly.RAST.CDS.6067_mRNA, PR1_S14_assembly.RAST.CDS.5231, PR1_S14_assembly.RAST.CDS.5231_mRNA, PR1_S14_assembly.RAST.CDS.5556, PR1_S14_assembly.RAST.CDS.5556_mRNA, PR1_S14_assembly.RAST.CDS.821, PR1_S14_assembly.RAST.CDS.821_mRNA, PR1_S14_assembly.RAST.CDS.1213, PR1_S14_assembly.RAST.CDS.1213_mRNA, PR1_S14_assembly.RAST.CDS.600, PR1_S14_assembly.RAST.CDS.600_mRNA, PR1_S14_assembly.RAST.CDS.929, PR1_S14_assembly.RAST.CDS.929_mRNA, PR1_S14_assembly.RAST.CDS.5403, PR1_S14_assembly.RAST.CDS.5403_mRNA, PR1_S14_assembly.RAST.CDS.1751, PR1_S14_assembly.RAST.CDS.1751_mRNA, PR1_S14_assembly.RAST.CDS.3942, PR1_S14_assembly.RAST.CDS.3942_mRNA, PR1_S14_assembly.RAST.CDS.3941, PR1_S14_assembly.RAST.CDS.3941_mRNA, PR1_S14_assembly.RAST.CDS.357, PR1_S14_assembly.RAST.CDS.357_mRNA, PR1_S14_assembly.RAST.CDS.1851, PR1_S14_assembly.RAST.CDS.1851_mRNA, PR1_S14_assembly.RAST.CDS.598, PR1_S14_assembly.RAST.CDS.598_mRNA, PR1_S14_assembly.RAST.CDS.1356, PR1_S14_assembly.RAST.CDS.1356_mRNA, PR1_S14_assembly.RAST.CDS.599, PR1_S14_assembly.RAST.CDS.599_mRNA, PR1_S14_assembly.RAST.CDS.3536, PR1_S14_assembly.RAST.CDS.3536_mRNA, PR1_S14_assembly.RAST.CDS.1371, PR1_S14_assembly.RAST.CDS.1371_mRNA, PR1_S14_assembly.RAST.CDS.2426, PR1_S14_assembly.RAST.CDS.2426_mRNA, PR1_S14_assembly.RAST.CDS.2425, PR1_S14_assembly.RAST.CDS.2425_mRNA, PR1_S14_assembly.RAST.CDS.3461, PR1_S14_assembly.RAST.CDS.3461_mRNA, PR1_S14_assembly.RAST.CDS.3940, PR1_S14_assembly.RAST.CDS.4676, PR1_S14_assembly.RAST.CDS.4676_mRNA, PR1_S14_assembly.RAST.CDS.3487, PR1_S14_assembly.RAST.CDS.3487_mRNA, PR1_S14_assembly.RAST.CDS.3526, PR1_S14_assembly.RAST.CDS.3526_mRNA, PR1_S14_assembly.RAST.CDS.4458, PR1_S14_assembly.RAST.CDS.4458_mRNA, PR1_S14_assembly.RAST.CDS.5919, PR1_S14_assembly.RAST.CDS.5919_mRNA, PR1_S14_assembly.RAST.CDS.6063, PR1_S14_assembly.RAST.CDS.6063_mRNA, PR1_S14_assembly.RAST.CDS.6073, PR1_S14_assembly.RAST.CDS.6073_mRNA, PR1_S14_assembly.RAST.CDS.1339, PR1_S14_assembly.RAST.CDS.818, PR1_S14_assembly.RAST.CDS.818_mRNA, PR1_S14_assembly.RAST.CDS.4605, PR1_S14_assembly.RAST.CDS.4605_mRNA, PR1_S14_assembly.RAST.CDS.5022, PR1_S14_assembly.RAST.CDS.5022_mRNA, PR1_S14_assembly.RAST.CDS.658, PR1_S14_assembly.RAST.CDS.658_mRNA